# Cardiolipin Biosynthesis CL(12:0/12:0/i-17:0/22:0) (SMP0263774)

Organism: Mus musculus
Category: Metabolite Pathway / Metabolic

## Description
Cardiolipin (CL) is an important component of the inner mitochondrial membrane where it constitutes about 20% of the total lipid composition. It is essential for the optimal function of numerous enzymes that are involved in mitochondrial energy metabolism (Wikipedia). Cardiolipin biosynthesis occurs mainly in the mitochondria, but there also exists an alternative synthesis route for CDP-diacylglycerol that takes place in the endoplasmic reticulum. This second route may supplement this pathway. All membrane-localized enzymes are coloured dark green in the image. First, dihydroxyacetone phosphate (or glycerone phosphate) from glycolysis is used by the cytosolic enzyme glycerol-3-phosphate dehydrogenase [NAD(+)] to synthesize sn-glycerol 3-phosphate. Second, the mitochondrial outer membrane enzyme glycerol-3-phosphate acyltransferase esterifies an acyl-group to the sn-1 position of sn-glycerol 3-phosphate to form 1-acyl-sn-glycerol 3-phosphate (lysophosphatidic acid or LPA). Third, the enzyme 1-acyl-sn-glycerol-3-phosphate acyltransferase converts LPA into phosphatidic acid (PA or 1,2-diacyl-sn-glycerol 3-phosphate) by esterifying an acyl-group to the sn-2 position of the glycerol backbone. PA is then transferred to the inner mitochondrial membrane to continue cardiolipin synthesis. Fourth, magnesium-dependent phosphatidate cytidylyltransferase catalyzes the conversion of PA into CDP-diacylglycerol. Fifth, CDP-diacylglycerol--glycerol-3-phosphate 3-phosphatidyltransferase synthesizes phosphatidylglycerophosphate (PGP). Sixth, phosphatidylglycerophosphatase and protein-tyrosine phosphatase dephosphorylates PGP to form phosphatidylglycerol (PG). Last, cardiolipin synthase catalyzes the synthesis of cardiolipin by transferring a phosphatidyl group from a second CDP-diacylglycerol to PG. It requires a divalent metal cation cofactor.

## References
PMID 3027100, PMID 3755721, PMID 3015943, PMID 1721057, PMID 16682971, PMID 16141072